AGORA2 Enterococcus faecium EnGen0308: Transport, extracellular (part 2 of 2)
Organism: Enterococcus faecium EnGen0308
158 reactions and 175 genes.

reaction | equation | compartment | EC | gene rule | PMID
GLYPROabc: Glycyl-L-proline transport via ABC system | ATP [cytosol] + Glycylproline [extracellular space] + H2O [cytosol] => ADP [cytosol] + Glycylproline [cytosol] + H+ [cytosol] + phosphate [cytosol] | several | - | (UK5_RS13835 or UK5_RS05995) or (UK5_RS13825 or UK5_RS05985) or (UK5_RS05990 or UK5_RS13840) or (UK5_RS13820 or UK5_RS05970) | -
GLYTYRabc: Glycyl-L-tyrosine transport via ABC system | ATP [cytosol] + Glycyl-L-tyrosine [extracellular space] + H2O [cytosol] => ADP [cytosol] + Glycyl-L-tyrosine [cytosol] + H+ [cytosol] + phosphate [cytosol] | several | - | (UK5_RS05995 or UK5_RS13835) or (UK5_RS05985 or UK5_RS13825) or (UK5_RS13840 or UK5_RS05990) or (UK5_RS05970 or UK5_RS13820) | -
GLYt2r: Glycine Reversible Transport via Proton Symport | Glycine [extracellular space] + H+ [extracellular space] <=> Glycine [cytosol] + H+ [cytosol] | several | - | 1158642.3.1733_7.peg or 1158642.3.2021_7.peg or 1158642.3.2178_7.peg | -
H2Ot: H2O Transport via Diffusion | H2O [extracellular space] <=> H2O [cytosol] | several | - | - | -
HEMEti: Heme transport via ABC system | ATP [cytosol] + H2O [cytosol] + Protoheme [extracellular space] => ADP [cytosol] + H+ [cytosol] + Protoheme [cytosol] + phosphate [cytosol] | several | 3.6.3.41 | - | -
HG2abc: Mercury (Hg+2) ABC transporter | ATP [cytosol] + H2O [cytosol] + Hg2+ [cytosol] => ADP [cytosol] + H+ [cytosol] + Hg2+ [extracellular space] + phosphate [cytosol] | several | - | UK5_RS10275 or UK5_RS07405 or UK5_RS04320 or UK5_RS10305 | -
HISCAT1: Transport of L-Histidine by Y+ Transporter | L-histidine [cytosol] <=> L-histidine [extracellular space] | several | - | 1158642.3.1866_16.peg | -
HMPyrABC: Hydroxymethylpyrimidine transport via ABC | 4-Amino-5-hydroxymethyl-2-methylpyrimidine [extracellular space] + ATP [cytosol] + H2O [cytosol] => 4-Amino-5-hydroxymethyl-2-methylpyrimidine [cytosol] + ADP [cytosol] + H+ [cytosol] + phosphate [cytosol] | several | - | 1158642.3.1010.peg | -
HYXNt: Hypoxanthine Transport | Hypoxanthine [extracellular space] <=> Hypoxanthine [cytosol] | several | - | UK5_RS12740 or UK5_RS04435 | -
ILEt2r: L-isoleucine reversible transport via proton symport | H+ [extracellular space] + L-isoleucine [extracellular space] <=> H+ [cytosol] + L-isoleucine [cytosol] | several | - | UK5_RS10495 or UK5_RS13605 | -
ILEt4: Transport of L-Isoleucine  via Sodium Symport | L-isoleucine [extracellular space] + Sodium [extracellular space] => L-isoleucine [cytosol] + Sodium [cytosol] | several | - | 1158642.3.2180_27.peg | -
LACTLt: Lactulose transport via proton symport | H+ [extracellular space] + Lactulose [extracellular space] <=> H+ [cytosol] + Lactulose [cytosol] | several | - | - | -
LCTSabc: lactose transport via ABC system (import) | ATP [cytosol] + H2O [cytosol] + Lactose [extracellular space] => ADP [cytosol] + H+ [cytosol] + Lactose [cytosol] + phosphate [cytosol] | several | - | - | -
LEUt2r: L-leucine reversible transport via proton symport | H+ [extracellular space] + L-leucine [extracellular space] <=> H+ [cytosol] + L-leucine [cytosol] | several | - | UK5_RS10495 or UK5_RS13605 | -
LEUt4: Transport of L-Leucine via Sodium Symport | L-leucine [extracellular space] + Sodium [extracellular space] => L-leucine [cytosol] + Sodium [cytosol] | several | - | 1158642.3.2180_27.peg | -
LYSt2r: L-lysine reversible transport via proton symport | H+ [extracellular space] + L-lysine [extracellular space] <=> H+ [cytosol] + L-lysine [cytosol] | several | - | 1158642.3.2176_23_24.peg or 1158642.3.2176_23_24.peg or 1158642.3.2177_25.peg | -
L_LACt2r: L-Lactate Reversible Transport via Proton Symport | H+ [extracellular space] + L-lactate [extracellular space] <=> H+ [cytosol] + L-lactate [cytosol] | several | - | - | -
MALTHXabc: maltohexaose transport via ABC system | ATP [cytosol] + H2O [cytosol] + Maltohexaose [extracellular space] => ADP [cytosol] + H+ [cytosol] + Maltohexaose [cytosol] + phosphate [cytosol] | several | - | UK5_RS08275 or (UK5_RS08270 or UK5_RS05645) or UK5_RS08280 | -
MALTTRabc: Maltotriose transport via ABC system | ATP [cytosol] + H2O [cytosol] + maltotriose [extracellular space] => ADP [cytosol] + H+ [cytosol] + maltotriose [cytosol] + phosphate [cytosol] | several | 3.6.3 | UK5_RS08280 and unknown gene and UK5_RS08275 and (UK5_RS05645 or UK5_RS08270) | -
MALTabc: maltose transport via ABC system | ATP [cytosol] + H2O [cytosol] + Maltose [extracellular space] => ADP [cytosol] + H+ [cytosol] + Maltose [cytosol] + phosphate [cytosol] | several | 3.6.3.19 | (UK5_RS04795 and UK5_RS04785 and UK5_RS04790) or UK5_RS06045 or ((UK5_RS08270 or UK5_RS05645) and UK5_RS08275 and UK5_RS08280) | -
MALTpts: maltose transport via PEP:Pyr PTS | Maltose [extracellular space] + Phosphoenolpyruvate [cytosol] => Maltose 6-phosphate [cytosol] + Pyruvate [cytosol] | several | - | UK5_RS12540 and UK5_RS04180 and unknown gene and UK5_RS12540 | -
MANTRabc: mannotriose transport via ABC transporter | ATP [cytosol] + H2O [cytosol] + mannotriose (beta-1,4) [extracellular space] => ADP [cytosol] + H+ [cytosol] + mannotriose (beta-1,4) [cytosol] + phosphate [cytosol] | several | - | - | -
MANabc: mannose transport via ABC transporter | ATP [cytosol] + H2O [cytosol] + D-Mannose [extracellular space] => ADP [cytosol] + H+ [cytosol] + D-Mannose [cytosol] + phosphate [cytosol] | several | - | - | -
MANpts: D-mannose transport via PEP:Pyr PTS | D-Mannose [extracellular space] + Phosphoenolpyruvate [cytosol] => D-Mannose 6-phosphate [cytosol] + Pyruvate [cytosol] | several | - | (UK5_RS03640 or UK5_RS06095) or ((UK5_RS03635 or UK5_RS06090) and UK5_RS04180 and (UK5_RS03630 or UK5_RS06080) and unknown gene and (UK5_RS03630 or UK5_RS06085 or UK5_RS03625)) | -
METALAabc: L-methionyl-L-alanine transport via ABC system | ATP [cytosol] + H2O [cytosol] + L-methionyl-L-alanine [extracellular space] => ADP [cytosol] + H+ [cytosol] + L-methionyl-L-alanine [cytosol] + phosphate [cytosol] | several | - | (UK5_RS05995 or UK5_RS13835) or (UK5_RS05985 or UK5_RS13825) or (UK5_RS13840 or UK5_RS05990) or (UK5_RS05970 or UK5_RS13820) | -
METDabc: D-methionine transport via ABC system | ATP [cytosol] + H2O [cytosol] + D-Methionine [extracellular space] => ADP [cytosol] + H+ [cytosol] + D-Methionine [cytosol] + phosphate [cytosol] | several | - | (UK5_RS11550 or UK5_RS11855) and unknown gene and (UK5_RS11545 or E6A31_RS02460 [WP_002287678.1] or WP_002319047.1 or UK5_RS11850) | -
METSOX1abc: L-methionine S-oxide transport via ABC system | ATP [cytosol] + H2O [cytosol] + L-Methionine Sulfoxide [extracellular space] => ADP [cytosol] + H+ [cytosol] + L-Methionine Sulfoxide [cytosol] + phosphate [cytosol] | several | - | (WP_002319047.1 or E6A31_RS02460 [WP_002287678.1] or UK5_RS11545 or UK5_RS11850) and (UK5_RS11550 or UK5_RS11855) and unknown gene | -
METSOX2abc: L-methionine R-oxide transport via ABC system | ATP [cytosol] + H2O [cytosol] + L-methionine-R-sulfoxide [extracellular space] => ADP [cytosol] + H+ [cytosol] + L-methionine-R-sulfoxide [cytosol] + phosphate [cytosol] | several | - | (UK5_RS11850 or UK5_RS11545 or WP_002319047.1 or E6A31_RS02460 [WP_002287678.1]) and unknown gene and (UK5_RS11550 or UK5_RS11855) | -
METabc: L-methionine transport via ABC system | ATP [cytosol] + H2O [cytosol] + L-methionine [extracellular space] => ADP [cytosol] + H+ [cytosol] + L-methionine [cytosol] + phosphate [cytosol] | several | - | 1158642.3.1738_25.peg or 1158642.3.1739_24.peg or 1158642.3.1740_23.peg or 1158642.3.1804_25.peg or 1158642.3.1805_24.peg or 1158642.3.1806_23.peg or 1158642.3.2354_23.peg | -
MK8t: Menaquinone Secretion/ Uptake (Menaquinone 8) | Menaquinone 8 [cytosol] <=> Menaquinone 8 [extracellular space] | several | - | - | -
MNLpts: mannitol transport via PEP:Pyr PTS | D-Mannitol [extracellular space] + Phosphoenolpyruvate [cytosol] => D-Mannitol 1-phosphate [cytosol] + Pyruvate [cytosol] | several | - | UK5_RS04180 and (UK5_RS05765 or UK5_RS05790) and (UK5_RS05790 or UK5_RS05765) and (UK5_RS05795 or UK5_RS05775) and unknown gene | -
MNabc: manganese transport via ABC system | ATP [cytosol] + H2O [cytosol] + Mn2+ [extracellular space] => ADP [cytosol] + H+ [cytosol] + Mn2+ [cytosol] + phosphate [cytosol] | several | 3.6.3.35 | unknown gene and UK5_RS12135 and UK5_RS12125 and UK5_RS12130 | -
MNt2: manganese transport in via proton symport | H+ [extracellular space] + Mn2+ [extracellular space] => H+ [cytosol] + Mn2+ [cytosol] | several | - | UK5_RS10575 | -
MQN7te: Menaquinone 7 secretion | Menaquinone 7 [cytosol] => Menaquinone 7 [extracellular space] | several | - | - | -
NACabc: Nicotinic acid transport in via ABC transporter | ATP [cytosol] + H2O [cytosol] + Nicotinate [extracellular space] => ADP [cytosol] + H+ [cytosol] + Nicotinate [cytosol] + phosphate [cytosol] | several | - | 1158642.3.589.peg | -
NAt3_1: Sodium Proton Antiporter (H:Na Is 1:1) | H+ [extracellular space] + Sodium [cytosol] <=> H+ [cytosol] + Sodium [extracellular space] | several | - | (UK5_RS08370 or WP_002328591.1 or UK5_RS06785) or ((UK5_RS06785 or WP_002328591.1 or UK5_RS08370) and (WP_002293307.1 or WP_002328751.1)) | -
NH4tb: Transport of Ammonium ion | Ammonium [extracellular space] <=> Ammonium [cytosol] | several | 3.2.1.18 | - | -
O2t5i: O2 transport in via diffusion | O2 [extracellular space] => O2 [cytosol] | several | - | - | -
PBt: Lead (Pb+2) ABC transporter | ATP [cytosol] + H2O [cytosol] + Lead [cytosol] => ADP [cytosol] + H+ [cytosol] + Lead [extracellular space] + phosphate [cytosol] | several | - | UK5_RS10305 or UK5_RS04320 or UK5_RS10275 or UK5_RS07405 | -
PIabc: phosphate transport via ABC system | ATP [cytosol] + H2O [cytosol] + phosphate [extracellular space] => ADP [cytosol] + H+ [cytosol] + 2 phosphate [cytosol] | several | 3.6.3.27 | (UK5_RS10670 or UK5_RS10665) and UK5_RS10675 and UK5_RS10680 and (UK5_RS10685 or UK5_RS10225) | -
PNTOabc: Pantothenate transport via ECF transporter | ATP [cytosol] + H2O [cytosol] + (R)-Pantothenate [extracellular space] => ADP [cytosol] + H+ [cytosol] + phosphate [cytosol] + (R)-Pantothenate [cytosol] | several | - | 1158642.3.1681.peg or 1158642.3.946.peg | -
PROabc: L-proline transport via ABC system | ATP [cytosol] + H2O [cytosol] + L-proline [extracellular space] => ADP [cytosol] + H+ [cytosol] + phosphate [cytosol] + L-proline [cytosol] | several | - | UK5_RS06995 or UK5_RS06990 | -
PTRCabc: Putrescine-ABC transport | ATP [cytosol] + H2O [cytosol] + Putrescine [extracellular space] => ADP [cytosol] + H+ [cytosol] + phosphate [cytosol] + Putrescine [cytosol] | several | 3.6.3.31 | UK5_RS11270 and UK5_RS11265 and unknown gene and UK5_RS11260 and unknown genes and UK5_RS11255 | -
Q8abc: Ubiquinone-8 uptake via ABC transporter | ATP [cytosol] + H2O [cytosol] + Ubiquinone-8 [extracellular space] => ADP [cytosol] + H+ [cytosol] + phosphate [cytosol] + Ubiquinone-8 [cytosol] | several | - | - | -
RIBFLVt2r: riboflavin transport in via proton symport reversible | H+ [extracellular space] + Riboflavin [extracellular space] <=> H+ [cytosol] + Riboflavin [cytosol] | several | - | UK5_RS06675 | -
RIBFLVt3: Riboflavin Transport (ATP Dependent) | ATP [cytosol] + H2O [cytosol] + Riboflavin [extracellular space] => ADP [cytosol] + H+ [cytosol] + phosphate [cytosol] + Riboflavin [cytosol] | several | - | 1158642.3.700.peg | -
SALCpts: salicin transport via PEP:Pyr PTS | Phosphoenolpyruvate [cytosol] + Salicin [extracellular space] => Pyruvate [cytosol] + Salicin 6-phosphate [cytosol] | several | - | (UK5_RS11640 or UK5_RS10550) and (UK5_RS10550 or UK5_RS11640) and UK5_RS04180 and unknown gene and (UK5_RS11640 or UK5_RS10550) | -
SBTpts: D sorbitol transport via PEPPyr PTS | Phosphoenolpyruvate [cytosol] + D-glucitol [extracellular space] => Pyruvate [cytosol] + D-Sorbitol 6-phosphate [cytosol] | several | - | UK5_RS08650 and UK5_RS04180 and unknown gene and (UK5_RS05715 or UK5_RS08640) and UK5_RS08645 | -
SERt2r: L-serine reversible transport via proton symport | H+ [extracellular space] + L-serine [extracellular space] <=> H+ [cytosol] + L-serine [cytosol] | several | - | UK5_RS12865 or UK5_RS13595 | -
SHEMEabc: Siroheme transport via ABC system | ATP [cytosol] + H2O [cytosol] + Siroheme [extracellular space] => ADP [cytosol] + H+ [cytosol] + phosphate [cytosol] + Siroheme [cytosol] | several | - | - | -
SO4t2: sulfate transport in via proton symport | H+ [extracellular space] + sulfate [extracellular space] <=> H+ [cytosol] + sulfate [cytosol] | several | - | UK5_RS03595 | -
SPMDabc: spermidine transport via ABC system | ATP [cytosol] + H2O [cytosol] + Spermidine [extracellular space] => ADP [cytosol] + H+ [cytosol] + phosphate [cytosol] + Spermidine [cytosol] | several | 3.6.3.31 | UK5_RS11260 and unknown genes and UK5_RS11265 and UK5_RS11270 and UK5_RS11255 and unknown gene | -
STYSabc: stachyose transport via ABC system (import) | ATP [cytosol] + H2O [cytosol] + Stachyose [extracellular space] => ADP [cytosol] + H+ [cytosol] + phosphate [cytosol] + Stachyose [cytosol] | several | - | - | -
SUCCt2r: succinate transport via proton symport | H+ [extracellular space] + Succinate [extracellular space] <=> H+ [cytosol] + Succinate [cytosol] | several | - | - | -
SUCpts: sucrose transport via PEP:Pyr PTS | Phosphoenolpyruvate [cytosol] + Sucrose [extracellular space] => Pyruvate [cytosol] + Sucrose 6-phosphate [cytosol] | several | 2.7.1.69 | UK5_RS04180 and UK5_RS11485 and UK5_RS11485 and unknown gene | -
THMabc: thiamine transport via ABC system | ATP [cytosol] + H2O [cytosol] + Thiamin [extracellular space] => ADP [cytosol] + H+ [cytosol] + phosphate [cytosol] + Thiamin [cytosol] | several | - | 1158642.3.769_24.peg or 1158642.3.770_23.peg or 1158642.3.771_25.peg | -
THRt2r: L-threonine reversible transport via proton symport | H+ [extracellular space] + L-threonine [extracellular space] <=> H+ [cytosol] + L-threonine [cytosol] | several | - | - | -
TREpts: trehalose transport via PEP:Pyr PTS | Phosphoenolpyruvate [cytosol] + Trehalose [extracellular space] => Pyruvate [cytosol] + alpha,alpha-Trehalose 6-phosphate [cytosol] | several | 2.7.1.69 | UK5_RS13645 and UK5_RS04180 and UK5_RS13645 and unknown gene | -
TRPt2r: L-tryptophan reversible transport via proton symport | H+ [extracellular space] + L-tryptophan [extracellular space] <=> H+ [cytosol] + L-tryptophan [cytosol] | several | - | - | -
TYMt2r: Tyramine transport in via proton symport reversible | H+ [extracellular space] + Tyramine [extracellular space] <=> H+ [cytosol] + Tyramine [cytosol] | several | - | - | -
TYRt2r: L-tyrosine reversible transport via proton symport | H+ [extracellular space] + L-tyrosine [extracellular space] <=> H+ [cytosol] + L-tyrosine [cytosol] | several | - | 1158642.3.1953.peg or 1158642.3.2022.peg | -
URAt2: uracil transport in via proton symport | H+ [extracellular space] + uracil [extracellular space] => H+ [cytosol] + uracil [cytosol] | several | - | UK5_RS07885 | -
VALt2r: L-valine reversible transport via proton symport | H+ [extracellular space] + L-valine [extracellular space] <=> H+ [cytosol] + L-valine [cytosol] | several | - | UK5_RS10495 or UK5_RS13605 | -
VALt4: L-Valine Transport in via Sodium Symport | Sodium [extracellular space] + L-valine [extracellular space] => Sodium [cytosol] + L-valine [cytosol] | several | - | 1158642.3.2180_27.peg | -
XANt2: xanthine transport in via proton symport | H+ [extracellular space] + Xanthine [extracellular space] => H+ [cytosol] + Xanthine [cytosol] | several | - | 1158642.3.801.peg | -
r2137: Major Facilitator(MFS) TCDB:2.A.1.14.6 | Chloride [extracellular space] <=> Chloride [cytosol] | several | - | UK5_RS10380 | -
t7ACZP: 7-Aminoclonazepam transport, reversible, hypothetical reaction | 7-Aminoclonazepam [extracellular space] <=> 7-Aminoclonazepam [cytosol] | several | - | - | -
tANZP: 7-Amino Nitrozepam transport, reversible, hypothetical reaction | 7-Amino Nitrozepam [extracellular space] <=> 7-Amino Nitrozepam [cytosol] | several | - | - | -
tCAP: Chloramphenicol transport, reversible, hypothetical reaction | Chloramphenicol [extracellular space] <=> Chloramphenicol [cytosol] | several | - | - | -
tCZP: Clonazepam transport, reversible, hypothetical reaction | Clonazepam [extracellular space] <=> Clonazepam [cytosol] | several | - | - | -
tDHNA: Transport of 1,4-Dihydroxy-2-naphthoate, hypothetical reaction | 1,4-Dihydroxy-2-naphthoate [extracellular space] <=> 1,4-Dihydroxy-2-naphthoate [cytosol] | several | - | - | -
tNCAP: Nitrosochloramphenicol transport, reversible, hypothetical reaction | Nitrosochloramphenicol [extracellular space] <=> Nitrosochloramphenicol [cytosol] | several | - | - | -
tNZP: Nitrazepam transport, reversible, hypothetical reaction | Nitrazepam, Benzalin, Neozepam [extracellular space] <=> Nitrazepam, Benzalin, Neozepam [cytosol] | several | - | - | -
Cuabc: Copper transport via ABC system | ATP [cytosol] + Cu2+ [extracellular space] + H2O [cytosol] => ADP [cytosol] + Cu2+ [cytosol] + H+ [cytosol] + phosphate [cytosol] | several | 3.6.3.4 | UK5_RS07405 or UK5_RS10275 or UK5_RS10305 or UK5_RS04320 or WP_010721079.1 | -
Cut1: Copper export via ATPase | ATP [cytosol] + Cu2+ [cytosol] + H2O [cytosol] => ADP [cytosol] + Cu2+ [extracellular space] + H+ [cytosol] + phosphate [cytosol] | several | 3.6.3, 3.6.3.4 | UK5_RS10305 or WP_010721079.1 or UK5_RS04320 or UK5_RS07405 or UK5_RS10275 | -
FOLABCCte: Folate Transport by ABCa11 | ATP [cytosol] + Folate [cytosol] + H2O [cytosol] => ADP [cytosol] + Folate [extracellular space] + H+ [cytosol] + phosphate [cytosol] | several | - | 1158642.3.2241_26.peg or 1158642.3.2242_27.peg or 1158642.3.2243_27.peg or 1158642.3.592_25.peg or 1158642.3.734_25.peg | -
FOLt: Folate Transport via Proton Symport | Folate [extracellular space] + H+ [extracellular space] <=> Folate [cytosol] + H+ [cytosol] | several | - | - | -
MG2abc: magnesium transport via ABC system | ATP [cytosol] + H2O [cytosol] + magnesium [extracellular space] => ADP [cytosol] + H+ [cytosol] + magnesium [cytosol] + phosphate [cytosol] | several | 3.6.3.2 | - | -
MGt5: magnesium transport in/out via permease (no H+) | magnesium [cytosol] <=> magnesium [extracellular space] | several | - | (WP_002294163.1 or mgtE [WP_002294561.1] or WP_002318987.1) or UK5_RS03710 | -
RIBABCte: D-ribose transport out via ABC system | ATP [cytosol] + H2O [cytosol] + D-ribose [cytosol] => ADP [cytosol] + H+ [cytosol] + phosphate [cytosol] + D-ribose [extracellular space] | several | - | unknown genes and UK5_RS12380 and unknown gene | -
RIBabc: D-ribose transport via ABC system | ATP [cytosol] + H2O [cytosol] + D-ribose [extracellular space] => ADP [cytosol] + H+ [cytosol] + phosphate [cytosol] + D-ribose [cytosol] | several | 3.6.3.17 | unknown genes and UK5_RS12380 | -